# Galactose metabolism - Ochrobactrum sp. EEELCW01
KEGG pathway ocl00052
Organism: Ochrobactrum sp. EEELCW01 (Prokaryotes > Bacteria > Alphaproteobacteria > Ochrobactrum)
Genes are placed on KEGG's reference pathway by orthology. The organism may not use every step.
Only part of this genome's gene assignments is listed here.
Class: Metabolism > Carbohydrate metabolism

[Reactions]
  UDP-alpha-D-galactose <=> UDP-glucose. UDP-glucose <=> UDP-alpha-D-galactose (R00291, EC 5.1.3.2). Catalysed by UDP-glucose 4-epimerase: galE (GTN27_05945).
  D-Galactonate => 2-Dehydro-3-deoxy-D-galactonate. D-Galactonate <=> 2-Dehydro-3-deoxy-D-galactonate + H2O (R03033, EC 4.2.1.6). Catalysed by galactonate dehydratase: GTN27_16620.
  Galactitol => D-Tagatose. Galactitol + NAD+ <=> D-Tagatose + NADH + H+ (R02928, EC 1.1.1.16). Catalysed by galactitol 2-dehydrogenase / sorbitol dehydrogenase: GTN27_16180.
  D-Tagatose 6-phosphate <=> D-Fructose 6-phosphate (R11623, EC 5.1.3.40). Catalysed by D-tagatose 6-phosphate 4-epimerase: GTN27_01155.
  Galactitol => Galactitol 1-phosphate. Galactitol + Protein N(pi)-phospho-L-histidine <=> Galactitol 1-phosphate + Protein histidine (R05570, EC 2.7.1.200). Catalysed by galactitol PTS system EIIA component: GTN27_14300.
  alpha-D-Glucose <=> alpha-D-Glucose 6-phosphate. ATP + alpha-D-Glucose <=> ADP + alpha-D-Glucose 6-phosphate (R01786, EC 2.7.1.2). Catalysed by glucokinase: GTN27_09690.
  D-Glucose 1-phosphate <=> UDP-glucose. UTP + D-Glucose 1-phosphate <=> Diphosphate + UDP-glucose (R00289, EC 2.7.7.9). Catalysed by UTP--glucose-1-phosphate uridylyltransferase: galU (GTN27_13500).
  D-Glucose 1-phosphate <=> alpha-D-Glucose 6-phosphate (R00959, EC 5.4.2.2). Catalysed by phosphoglucomutase: GTN27_00315.

[Modules complete in this genome]
  Galactonate degradation, De Ley-Doudoroff pathway, galactonate => glycerate-3P (M00552)
